28131.7 (emmamglass/PATHGENN): D-Glutamine and D-glutamate metabolism
Organism: Prevotella intermedia
3 reactions and 3 genes.
The model file names no subsystems; reactions are grouped by the subsystem or pathway that their identifiers have in BiGG, VMH, KEGG or MetaCyc, so a group may be only a fragment of its pathway.
Identifiers like pit:PIN17_A0314 are KEGG genes, often of other species, which seem to stand in for this genome's matching genes.

1. UDP-N-acetylmuramate:L-alanine ligase (ADP-forming) (rxn02286_c), EC 6.3.2.8
   UDP-MurNAc + ATP + L-Alanine => UDP-N-acetylmuramoyl-L-alanine + ADP + Phosphate + H+  (cytosol)
   Genes: pit:PIN17_A0314

2. UDP-N-acetylmuramoyl-L-alanine:D-glutamate ligase(ADP-forming) (rxn02008_c), EC 6.3.2.9
   UDP-N-acetylmuramoyl-L-alanine + ATP + D-Glutamate => UDP-N-acetylmuramoyl-L-alanyl-D-glutamate + ADP + Phosphate + H+  (cytosol)
   Genes: pit:PIN17_A0317

3. Glutamate Racemase (rxn00193_c), EC 5.1.1.3
   L-Glutamate <=> D-Glutamate  (cytosol)
   Genes: pit:PIN17_A0678

Genes: pit:PIN17_A0314, pit:PIN17_A0678, pit:PIN17_A0317